# Sulfoquinovose metabolism - Rhodopseudomonas palustris TIE-1
KEGG pathway rpt00566
Organism: Rhodopseudomonas palustris TIE-1 (Prokaryotes > Bacteria > Alphaproteobacteria > Rhodopseudomonas)
The steps and any description are KEGG's general ones. This genome's genes are matched to them by orthology.

Reactions:
- 6-Deoxy-6-sulfo-D-fructose => 6-Deoxy-6-sulfo-D-fructose 1-phosphate. ATP + 6-Deoxy-6-sulfo-D-fructose <=> ADP + 6-Deoxy-6-sulfo-D-fructose 1-phosphate (R10970, EC 2.7.1.184). Catalysed by sulfofructose kinase: Rpal_0616.
- (2R)-3-Sulfolactate <=> 3-Sulfopyruvate. (2R)-3-Sulfolactate + NAD+ <=> 3-Sulfopyruvate + NADH + H+ (R07136, EC 1.1.1.37). Catalysed by malate dehydrogenase: Rpal_0187.
